One subsystem of . (ModelSEED/MicrobiomeNotebooks), a genome-scale metabolic model of Parabacteroides sp. D13: 13 reactions and 15 genes.
The model file names no subsystems; reactions are grouped by the subsystem or pathway that their identifiers have in BiGG, VMH, KEGG or MetaCyc, so a group may be only a fragment of its pathway.

reaction | equation | compartment | EC | gene rule | PMID
ATP:D-mannose 6-phosphotransferase | ATP + D-Mannose → ADP + H+ + D-mannose-6-phosphate | cytosol | 2.7.1.1, 2.7.1.7 | LOJHAC_01755 | -
D-Mannose 6-phosphate 1,6-phosphomutase | D-mannose-6-phosphate ⇌ D-Mannose1-phosphate | cytosol | 5.4.2.8 | LOJHAC_05710 | -
GTP:alpha-D-mannose-1-phosphate guanylyltransferase | GTP + D-Mannose1-phosphate → PPi + GDP-mannose | cytosol | 2.7.7.13 | LOJHAC_07590 or LOJHAC_18470 | -
GDP-mannose 4,6-hydro-lyase (GDP-4-dehydro-6-deoxy-D-mannose-forming) | GDP-mannose → H2O + GDP-4-dehydro-D-rhamnose | cytosol | 4.2.1.47 | LOJHAC_00190 or LOJHAC_04645 or LOJHAC_07600 | -
GDP-L-fucose:NADP+ 4-oxidoreductase (3,5-epimerizing) | NADP + GDP-L-fucose ⇌ NADPH + H+ + GDP-4-dehydro-D-rhamnose | cytosol | 1.1.1.271 | LOJHAC_00195 or LOJHAC_04650 or LOJHAC_07595 | -
GDP:D-mannose-1-phosphate guanylyltransferase | GDP + D-Mannose1-phosphate → Phosphate + GDP-mannose | cytosol | 2.7.7.22 | LOJHAC_07590 or LOJHAC_18470 | -
D-Fructose 1-phosphate D-glyceraldehyde-3-phosphate-lyase | D-fructose-1-phosphate ⇌ Glycerone-phosphate + D-Glyceraldehyde | cytosol | 4.1.2.13 | LOJHAC_12695 | -
L-Rhamnulose-1-phosphate lactaldehyde-lyase | L-Rhamnulose 1-phosphate ⇌ Glycerone-phosphate + L-Lactaldehyde | cytosol | 4.1.2.19 | LOJHAC_08160 | -
D-Glucitol:NAD+ 2-oxidoreductase | NAD + Sorbitol ⇌ NADH + H+ + D-Fructose | cytosol | 1.1.1.124, 1.1.1.138, 1.1.1.14 | LOJHAC_09600 | -
L-Rhamnose ketol-isomerase | L-Rhamnose ⇌ L-Rhamnulose | cytosol | 5.3.1.14 | LOJHAC_08170 | -
ATP:L-rhamnulose 1-phosphotransferase | ATP + L-Rhamnulose → ADP + H+ + L-Rhamnulose 1-phosphate | cytosol | 2.7.1.5 | LOJHAC_08175 | -
L-Rhamnose ketol-isomerase | beta-L-Rhamnose ⇌ L-Rhamnulose | cytosol | 5.3.1.14 | LOJHAC_08170 | -
L-Rhamnose ketol-isomerase | alpha-L-Rhamnose ⇌ L-Rhamnulose | cytosol | 5.3.1.14 | LOJHAC_08170 | -

Subsystem: Fructose and mannose metabolism